One subsystem of AGORA 1.03 Bulleidia extructa W1219, a genome-scale metabolic model of Bulleidia extructa W1219: 10 reactions and 7 genes.

1. Amylomaltase (maltotriose), EC 2.4.1.25
   Maltose + maltotriose => D-glucose + Maltotetraose  (cytosol)
   Genes: g.2936.peg.1248

2. D Glucose 1 phosphate D glucose 1 phosphate 6 phosphotransferase
   2 D-Glucose 1-phosphate + H+ <=> Alpha-D-Glucose 1,6-bisphosphate + D-glucose  (cytosol)
   Genes: g.2936.peg.452

3. Amylomaltase (maltotetraose), EC 2.4.1.25
   Maltose + Maltotetraose => D-glucose + maltopentaose  (cytosol)
   Genes: g.2936.peg.1248

4. Amylomaltase (maltopentaose), EC 2.4.1.25
   Maltose + maltopentaose => D-glucose + Maltohexaose  (cytosol)
   Genes: g.2936.peg.1248

5. Amylomaltase (maltohexaose), EC 2.4.1.25
   Maltose + Maltohexaose => D-glucose + maltoheptaose  (cytosol)
   Genes: g.2936.peg.1248

6. glycogen synthase (ADPGlc), EC 2.4.1.21
   ADP alpha-D-glucoside(2-) => ADP + Glycogen + H+  (cytosol)
   Genes: g.2936.peg.91

7. glycogen phosphorylase
   Glycogen + phosphate => D-Glucose 1-phosphate  (cytosol)
   Genes: g.2936.peg.1133 or g.2936.peg.448

8. 3 phospho D glyceroyl phosphate alpha D glucose 1 phosphate 6 phosphotransferase
   3-Phospho-D-glyceroyl phosphate + D-Glucose 1-phosphate => 3-Phospho-D-glycerate + Alpha-D-Glucose 1,6-bisphosphate  (cytosol)
   Genes: g.2936.peg.1029

9. maltose-6-phosphate hydrolase
   H2O + Maltose 6-phosphate => D-Glucose 6-phosphate + D-glucose  (cytosol)

10. UDPglucose Pyrophosphohydrolase, EC 3.6.1.45, 3.6.1.8, 3.6.1.9
   H2O + UDPglucose => D-Glucose 1-phosphate + 2 H+ + UMP  (cytosol)
   Genes: g.2936.peg.624

Subsystem: Starch and sucrose metabolism